Galactose metabolism in Sellimonas intestinalis == Drancourtella massiliensis (metagenomic species pangenome msp_0274)
Subsystem of Gut microbiome atlas model msp_0274, a genome-scale metabolic model of Sellimonas intestinalis == Drancourtella massiliensis (metagenomic species pangenome msp_0274). It holds 19 reactions.
The model file names no subsystems; reactions are grouped by the subsystem or pathway that their identifiers have in BiGG, VMH, KEGG or MetaCyc, so a group may be only a fragment of its pathway.

1. UDPglucose 4-epimerase, EC 5.1.3.2
   UDP-glucose <-> UDP-galactose  (cytosol)

2. UDP-D-galactopyranose furanomutase, EC 5.4.99.9
   UDP-galactose <-> UDP-D-galacto-1,4-furanose  (cytosol)

3. UDPglucose:alpha-D-galactose-1-phosphate uridylyltransferase, EC 2.7.7.12
   UDP-glucose + D-Galactose 1-phosphate <-> UDP-galactose + Glucose-1-phosphate  (cytosol)

4. Galactosylglycerol galactohydrolase, EC 3.2.1.22
   H2O + Galactosylglycerol -> Glycerol + Galactose  (cytosol)

5. ATP:D-galactose 1-phosphotransferase, EC 2.7.1.6
   ATP + Galactose -> ADP + D-Galactose 1-phosphate  (cytosol)

6. 1-alpha-D-Galactosyl-myo-inositol galactohydrolase, EC 3.2.1.22
   H2O + Galactinol -> Galactose + L-Inositol  (cytosol)

7. Epimelibiose galactohydrolase, EC 3.2.1.22
   H2O + Epimelibiose -> Galactose + D-Mannose  (cytosol)

8. Melibiitol galactohydrolase, EC 3.2.1.22
   H2O + Melibiitol -> Galactose + Sorbitol  (cytosol)

9. ATP:D-tagatose-6-phosphate 1-phosphotransferase, EC 2.7.1.11, 2.7.1.144, 2.7.1.145, 2.7.1.56
   ATP + D-Tagatose 6-phosphate -> ADP + D-Tagatose 1,6-biphosphate  (cytosol)

10. ITP:D-Tagatose 6-phosphate 1-phosphotransferase, EC 2.7.1.11
   ITP + D-Tagatose 6-phosphate <-> IDP + D-Tagatose 1,6-biphosphate  (cytosol)

11. CTP:D-Tagatose 6-phosphate 1-phosphotransferase, EC 2.7.1.11
   CTP + D-Tagatose 6-phosphate -> CDP + D-Tagatose 1,6-biphosphate  (cytosol)

12. UTP:D-Tagatose 6-phosphate 1-phosphotransferase, EC 2.7.1.11
   UTP + D-Tagatose 6-phosphate -> UDP + D-Tagatose 1,6-biphosphate  (cytosol)

13. a-galactosidase (stachyose), EC 3.2.1.22
   H2O + Stachyose -> Galactose + Melitose  (cytosol)

14. Raffinose galactohydrolase, EC 3.2.1.22
   H2O + Melitose -> Sucrose + Galactose  (cytosol)

15. alpha-D-Glucoside glucohydrolase, EC 3.2.1.20, 3.2.1.26, 3.2.1.48
   H2O + Sucrose -> D-Glucose + D-Fructose  (cytosol)

16. Raffinose fructohydrolase, EC 3.2.1.26
   H2O + Melitose -> D-Fructose + Melibiose  (cytosol)

17. alpha-D-Glucoside glucohydrolase, EC 3.2.1.20, 3.2.1.22
   H2O + Melibiose -> D-Glucose + Galactose  (cytosol)

18. Stachyose fructohydrolase, EC 3.2.1.26
   H2O + Stachyose -> D-Fructose + Manninotriose  (cytosol)

19. rxn03838, EC 3.2.1.22
   H2O + Manninotriose -> Galactose + Melibiose  (cytosol)